999422.3 (emmamglass/ProbioticsAndWomensHealth): Fatty acid biosynthesis
Organism: Segatella maculosa OT 289
41 reactions and 19 genes.
The model file names no subsystems; reactions are grouped by the subsystem or pathway that their identifiers have in BiGG, VMH, KEGG or MetaCyc, so a group may be only a fragment of its pathway.
Gene identifiers with a prefix, such as poc:NCTC13071_02566, appear to be sequence matches in KEGG and can belong to other species.

1. Acyl-Coenzyme A Ligase, EC 6.2.1.3
   Palmitate + ATP + CoA -> Palmitoyl-CoA + PPi + AMP + H+  (cytosol)
   Genes: poc:NCTC13071_02566 or ipo:Ilyop_2170 or bgm:CAL15_20670 or poc:NCTC13071_01802 or poc:NCTC13071_01094

2. (3R)-3-Hydroxypalmitoyl-[acyl-carrier-protein]:NADP+ oxidoreductase, EC 1.1.1.100, 2.3.1.85, 2.3.1.86
   R-3-hydroxypalmitoyl-acyl-carrierprotein- + NADP + 2 H+ <-> NADPH + 3-oxohexadecanoyl-acp  (cytosol)
   Genes: poc:NCTC13071_02106 or peo:AS203_11610

3. 3-oxoacyl-[acyl-carrier-protein] synthase, EC 2.3.1.179, 2.3.1.180, 2.3.1.41
   Myristoyl-ACP + Malonyl-acyl-carrierprotein- <-> 3-oxohexadecanoyl-acp + CO2 + ACP  (cytosol)
   Genes: tfo:BFO_1314 or poc:NCTC13071_00563 or pje:CRM71_11830 or aok:A3BBH6_12050 or poc:NCTC13071_01070 or pje:CRM71_11840

4. Fatty-Acyl-Acp Hydrolase (N-C8:0), EC 3.1.2.-, 3.1.2.14
   Octanoyl-ACP + H2O <-> octanoate + H+ + ACP  (cytosol)
   Genes: poc:NCTC13071_00845

5. Fatty-Acyl-Acp Hydrolase (N-C10:0), EC 3.1.2.-, 3.1.2.14
   Decanoyl-ACP + H2O <-> Decanoate + H+ + ACP  (cytosol)
   Genes: poc:NCTC13071_00845

6. 3.1.2.21-RXN, EC 3.1.2.14
   Dodecanoyl-ACP + H2O <-> ddca + H+ + ACP  (cytosol)
   Genes: poc:NCTC13071_00845

7. 3-oxo-hexanoyl-[acyl-carrier protein] synthase, EC 2.3.1.179, 2.3.1.180, 2.3.1.41
   Butyryl-ACP + Malonyl-acyl-carrierprotein- <-> 3-Oxohexanoyl-[acp] + CO2 + ACP  (cytosol)
   Genes: tfo:BFO_1314 or poc:NCTC13071_00563 or pje:CRM71_11830 or aok:A3BBH6_12050 or poc:NCTC13071_01070 or pje:CRM71_11840

8. 3-Hydroxyhexanoyl-[Acyl-Carrier Protein] Reductase, EC 1.1.1.100, 2.3.1.85, 2.3.1.86
   D-3-Hydroxyhexanoyl-[acp] + NADP <-> NADPH + 3-Oxohexanoyl-[acp]  (cytosol)
   Genes: poc:NCTC13071_02106 or peo:AS203_11610

9. 3-oxo-decanoyl-[acyl-carrier protein] synthase, EC 2.3.1.179, 2.3.1.180, 2.3.1.41
   Octanoyl-ACP + Malonyl-acyl-carrierprotein- <-> 3-oxodecanoyl-acp + CO2 + ACP  (cytosol)
   Genes: tfo:BFO_1314 or poc:NCTC13071_00563 or pje:CRM71_11830 or aok:A3BBH6_12050 or poc:NCTC13071_01070 or pje:CRM71_11840

10. (3R)-3-Hydroxydecanoyl-[acyl-carrier-protein]:NADP+ oxidoreductase, EC 1.1.1.100, 2.3.1.85, 2.3.1.86
   (R)-3-Hydroxydecanoyl-[acyl-carrier protein] + NADP <-> NADPH + H+ + 3-oxodecanoyl-acp  (cytosol)
   Genes: poc:NCTC13071_02106 or peo:AS203_11610

11. Beta-Ketoacyl-Acp Synthetase, EC 2.3.1.179, 2.3.1.180, 2.3.1.41
   Dodecanoyl-ACP + Malonyl-acyl-carrierprotein- <-> 3-oxotetradecanoyl-acp + CO2 + ACP  (cytosol)
   Genes: tfo:BFO_1314 or poc:NCTC13071_00563 or pje:CRM71_11830 or aok:A3BBH6_12050 or poc:NCTC13071_01070 or pje:CRM71_11840

12. 3-Oxo-Meristoyl-[Acyl-Carrier Protein] Reductase, EC 1.1.1.100, 2.3.1.85, 2.3.1.86
   NADP + HMA <-> NADPH + 3-oxotetradecanoyl-acp  (cytosol)
   Genes: poc:NCTC13071_02106 or peo:AS203_11610

13. 3-oxo-octanoyl-[acyl-carrier protein] synthase, EC 2.3.1.179, 2.3.1.180, 2.3.1.41
   Hexanoyl-ACP + H+ + Malonyl-acyl-carrierprotein- <-> 3-oxooctanoyl-acp + CO2 + ACP  (cytosol)
   Genes: tfo:BFO_1314 or poc:NCTC13071_00563 or pje:CRM71_11830 or aok:A3BBH6_12050 or poc:NCTC13071_01070 or pje:CRM71_11840

14. (3R)-3-Hydroxyoctanoyl-[acyl-carrier-protein]:NADP+ oxidoreductase, EC 1.1.1.100, 2.3.1.85, 2.3.1.86
   (R)-3-Hydroxyoctanoyl-[acyl-carrier protein] + NADP <-> NADPH + H+ + 3-oxooctanoyl-acp  (cytosol)
   Genes: poc:NCTC13071_02106 or peo:AS203_11610

15. Acetoacetyl-[Acyl-Carrier Protein] Synthase, EC 2.3.1.179, 2.3.1.180, 2.3.1.41
   Acetyl-ACP + Malonyl-acyl-carrierprotein- <-> Acetoacetyl-ACP + CO2 + ACP  (cytosol)
   Genes: tfo:BFO_1314 or poc:NCTC13071_00563 or pje:CRM71_11830 or aok:A3BBH6_12050 or poc:NCTC13071_01070 or pje:CRM71_11840

16. (3R)-3-Hydroxybutanoyl-[acyl-carrier protein]:NADP+ oxidoreductase, EC 1.1.1.100, 2.3.1.85, 2.3.1.86
   (R)-3-Hydroxybutanoyl-[acyl-carrier protein] + NADP <-> NADPH + Acetoacetyl-ACP  (cytosol)
   Genes: poc:NCTC13071_02106 or peo:AS203_11610

17. 3-oxo-dodecanoyl-[acyl-carrier protein] synthase, EC 2.3.1.179, 2.3.1.180, 2.3.1.41
   Decanoyl-ACP + Malonyl-acyl-carrierprotein- <-> 3-oxododecanoyl-acp + CO2 + ACP  (cytosol)
   Genes: tfo:BFO_1314 or poc:NCTC13071_00563 or pje:CRM71_11830 or aok:A3BBH6_12050 or poc:NCTC13071_01070 or pje:CRM71_11840

18. 3-Oxo-Dodecanoyl-[Acyl-Carrier Protein] Reductase, EC 1.1.1.100, 2.3.1.85, 2.3.1.86
   D-3-Hydroxydodecanoyl-[acp] + NADP <-> NADPH + 3-oxododecanoyl-acp  (cytosol)
   Genes: poc:NCTC13071_02106 or peo:AS203_11610

19. 3-Oxoacyl-[Acyl-Carrier-Protein] Synthase Homolog, EC 2.3.1.-, 2.3.1.179, 2.3.1.41
   hexadecanoyl-acp + H+ + Malonyl-acyl-carrierprotein- <-> 3-Oxostearoyl-[acp] + CO2 + ACP  (cytosol)
   Genes: tfo:BFO_1314 or poc:NCTC13071_00563 or pje:CRM71_11830 or aok:A3BBH6_12050 or poc:NCTC13071_01070 or pje:CRM71_11840

20. FabD, EC 2.3.1.39, 2.3.1.85, 2.3.1.86
   Malonyl-CoA + H+ + ACP <-> CoA + Malonyl-acyl-carrierprotein-  (cytosol)
   Genes: poc:NCTC13071_01766

21. Fatty-Acid Synthase, EC 2.3.1.85, 2.3.1.86, 4.2.1.58
   (R)-3-Hydroxyoctanoyl-[acyl-carrier protein] <-> (2E)-Octenoyl-[acp] + H2O  (cytosol)
   Genes: poc:NCTC13071_01547 or cgn:OK18_06145 or peo:AS203_11540

22. Enoyl-[Acyl-Carrier-Protein] Reductase (Nadph) (N-C8:0), EC 1.3.1.10, 1.3.1.39, 2.3.1.85
   NADPH + H+ + (2E)-Octenoyl-[acp] <-> NADP + Octanoyl-ACP  (cytosol)
   Genes: poc:NCTC13071_00257

23. Trans Oct-2-Enoyl-[Acp] Reductase, EC 1.3.1.9, 2.3.1.86
   NAD + Octanoyl-ACP <-> NADH + H+ + (2E)-Octenoyl-[acp]  (cytosol)
   Genes: poc:NCTC13071_00257

24. Fatty-Acid Synthase, EC 2.3.1.85, 2.3.1.86, 4.2.1.58
   D-3-Hydroxyhexanoyl-[acp] <-> (2E)-Hexenoyl-[acp] + H2O  (cytosol)
   Genes: poc:NCTC13071_01547 or cgn:OK18_06145 or peo:AS203_11540

25. Enoyl-[Acyl-Carrier-Protein] Reductase (Nadph) (N-C6:0), EC 1.3.1.10, 1.3.1.39, 2.3.1.85
   NADPH + H+ + (2E)-Hexenoyl-[acp] <-> NADP + Hexanoyl-ACP  (cytosol)
   Genes: poc:NCTC13071_00257

26. Trans Hex-2-Enoyl-[Acp]-Reductase, EC 1.3.1.9, 2.3.1.86
   NAD + Hexanoyl-ACP <-> NADH + H+ + (2E)-Hexenoyl-[acp]  (cytosol)
   Genes: poc:NCTC13071_00257

27. Fatty-Acid Synthase, EC 2.3.1.85, 2.3.1.86, 4.2.1.58
   (R)-3-Hydroxydecanoyl-[acyl-carrier protein] <-> (2E)-Decenoyl-[acp] + H2O + H+  (cytosol)
   Genes: poc:NCTC13071_01547 or cgn:OK18_06145 or peo:AS203_11540

28. 2enoyl-acp reductase (c10:0), EC 1.3.1.9, 2.3.1.86
   NAD + Decanoyl-ACP <-> NADH + 2 H+ + (2E)-Decenoyl-[acp]  (cytosol)
   Genes: poc:NCTC13071_00257

29. Enoyl-[Acyl-Carrier-Protein] Reductase (Nadph) (N-C10:0), EC 1.3.1.10, 2.3.1.85
   NADPH + 2 H+ + (2E)-Decenoyl-[acp] <-> NADP + Decanoyl-ACP  (cytosol)
   Genes: poc:NCTC13071_00257

30. Crotonoyl-[Acyl-Carrier-Protein] Hydratase, EC 4.2.1.58
   (R)-3-Hydroxybutanoyl-[acyl-carrier protein] <-> But-2-enoyl-[acyl-carrier protein] + H2O  (cytosol)
   Genes: poc:NCTC13071_01547 or cgn:OK18_06145 or peo:AS203_11540

31. 2enoyl-acp reductase (c4:0), EC 1.3.1.9, 2.3.1.86
   NAD + Butyryl-ACP <-> NADH + 2 H+ + But-2-enoyl-[acyl-carrier protein]  (cytosol)
   Genes: poc:NCTC13071_00257

32. Enoyl-[Acyl-Carrier-Protein] Reductase (Nadph) (N-C4:0), EC 1.3.1.10
   NADPH + 2 H+ + But-2-enoyl-[acyl-carrier protein] <-> NADP + Butyryl-ACP  (cytosol)
   Genes: poc:NCTC13071_00257

33. Fatty-Acid Synthase, EC 2.3.1.85, 2.3.1.86, 4.2.1.58
   D-3-Hydroxydodecanoyl-[acp] <-> (2E)-Dodecenoyl-[acp] + H2O  (cytosol)
   Genes: poc:NCTC13071_01547 or cgn:OK18_06145 or peo:AS203_11540

34. Trans Dodec-2-Enoyl-[Acp] Reductase, EC 1.3.1.9, 2.3.1.86
   NAD + Dodecanoyl-ACP <-> NADH + 2 H+ + (2E)-Dodecenoyl-[acp]  (cytosol)
   Genes: poc:NCTC13071_00257

35. Enoyl-[Acyl-Carrier-Protein] Reductase (Nadph) (N-C12:0), EC 1.3.1.10, 1.3.1.39, 2.3.1.85
   NADPH + 2 H+ + (2E)-Dodecenoyl-[acp] <-> NADP + Dodecanoyl-ACP  (cytosol)
   Genes: poc:NCTC13071_00257

36. Fatty-Acid Synthase, EC 2.3.1.85, 2.3.1.86, 4.2.1.59
   HMA <-> (2E)-Tetradecenoyl-[acp] + H2O  (cytosol)
   Genes: poc:NCTC13071_01547 or cgn:OK18_06145 or peo:AS203_11540

37. C-acyltransferase(decarboxylating, oxoacyl- and enoyl-reducing), EC 1.3.1.9, 2.3.1.86
   NAD + Myristoyl-ACP <-> NADH + 2 H+ + (2E)-Tetradecenoyl-[acp]  (cytosol)
   Genes: poc:NCTC13071_00257

38. C-acyltransferase(decarboxylating, oxoacyl- and enoyl-reducing and, EC 1.3.1.10, 2.3.1.85
   NADP + Myristoyl-ACP <-> NADPH + 2 H+ + (2E)-Tetradecenoyl-[acp]  (cytosol)
   Genes: poc:NCTC13071_00257

39. Fatty-Acid Synthase, EC 2.3.1.85, 2.3.1.86, 4.2.1.61
   2 H+ + R-3-hydroxypalmitoyl-acyl-carrierprotein- <-> (2E)-Hexadecenoyl-[acp] + H2O  (cytosol)
   Genes: poc:NCTC13071_01547 or cgn:OK18_06145 or peo:AS203_11540

40. Hexadecanoyl-[Acyl-Carrier Protein:Malonyl-Coa, EC 1.3.1.10, 2.3.1.85
   NADPH + H+ + (2E)-Hexadecenoyl-[acp] <-> NADP + hexadecanoyl-acp  (cytosol)
   Genes: poc:NCTC13071_00257

41. 2enoyl-acp reductase (c16:0), EC 1.3.1.9, 2.3.1.86
   NAD + hexadecanoyl-acp <-> NADH + H+ + (2E)-Hexadecenoyl-[acp]  (cytosol)
   Genes: poc:NCTC13071_00257

Genes: poc:NCTC13071_00845, poc:NCTC13071_02566, ipo:Ilyop_2170, bgm:CAL15_20670, poc:NCTC13071_01802, poc:NCTC13071_01094, tfo:BFO_1314, poc:NCTC13071_00563, pje:CRM71_11830, aok:A3BBH6_12050, poc:NCTC13071_01070, pje:CRM71_11840, poc:NCTC13071_02106, peo:AS203_11610, poc:NCTC13071_01547, cgn:OK18_06145, peo:AS203_11540, poc:NCTC13071_01766, poc:NCTC13071_00257